A KEGG organism pathway
Organism: Spiroplasma gladiatoris (Prokaryotes > Bacteria > Mycoplasmatota > Spiroplasma)
Derived from the reference map by orthology, which does not show that the pathway is active here.
Only part of this genome's gene assignments is listed here.

[Reaction sequence 1]
1. Acetyl-CoA <=> Acetyl phosphate. Acetyl-CoA + Orthophosphate <=> CoA + Acetyl phosphate (R00230, EC 2.3.1.8). Catalysed by phosphate acetyltransferase: pta (SGLAD_v1c08930).
2. Acetyl phosphate <=> Acetate. ATP + Acetate <=> ADP + Acetyl phosphate (R00315, EC 2.7.2.1). Catalysed by acetate kinase: ackA (SGLAD_v1c08920).

[Reaction sequence 2 (genes listed for only part of it)]
1. beta-D-Glucose 6-phosphate <=> D-Glucono-1,5-lactone 6-phosphate. Reaction R02736 or R10907.
2. D-Glucono-1,5-lactone 6-phosphate <=> 6-Phospho-D-gluconate. Reaction R02035.
3. 6-Phospho-D-gluconate <=> D-Ribulose 5-phosphate. 6-Phospho-D-gluconate + NADP+ <=> D-Ribulose 5-phosphate + CO2 + NADPH + H+ (R01528, EC 1.1.1.44). Catalysed by 6-phosphogluconate dehydrogenase: gnd (SGLAD_v1c02670). Alternatively: 6-Phospho-D-gluconate + NAD+ <=> D-Ribulose 5-phosphate + CO2 + NADH + H+ (R10221, EC 1.1.1.343). Catalysed by 6-phosphogluconate dehydrogenase: gnd.
4. D-Ribulose 5-phosphate <=> D-Xylulose 5-phosphate (R01529, EC 5.1.3.1). Catalysed by ribulose-phosphate 3-epimerase: rpe (SGLAD_v1c08180).
5. From the product of step 3: D-Ribulose 5-phosphate <=> D-Ribose 5-phosphate. D-Ribose 5-phosphate <=> D-Ribulose 5-phosphate (R01056, EC 5.3.1.6). Catalysed by ribose 5-phosphate isomerase B: rpiB (SGLAD_v1c00590).
6. D-Ribose 5-phosphate + D-Xylulose 5-phosphate <=> Sedoheptulose 7-phosphate + D-Glyceraldehyde 3-phosphate. Sedoheptulose 7-phosphate + D-Glyceraldehyde 3-phosphate <=> D-Ribose 5-phosphate + D-Xylulose 5-phosphate (R01641, EC 2.2.1.1). Catalysed by transketolase: tkt (SGLAD_v1c04920).
7. Sedoheptulose 7-phosphate + D-Glyceraldehyde 3-phosphate <=> D-Erythrose 4-phosphate + D-Fructose 6-phosphate. Reaction R08575.
8. D-Erythrose 4-phosphate + D-Xylulose 5-phosphate <=> D-Fructose 6-phosphate + D-Glyceraldehyde 3-phosphate. D-Fructose 6-phosphate + D-Glyceraldehyde 3-phosphate <=> D-Erythrose 4-phosphate + D-Xylulose 5-phosphate (R01067, EC 2.2.1.1). Catalysed by transketolase: tkt.
9. D-Fructose 6-phosphate <=> alpha-D-Glucose 6-phosphate. alpha-D-Glucose 6-phosphate <=> D-Fructose 6-phosphate (R13199, EC 5.3.1.9). Catalysed by glucose-6-phosphate isomerase: pgi (SGLAD_v1c07750).
10. alpha-D-Glucose 6-phosphate <=> beta-D-Glucose 6-phosphate (R02739, EC 5.3.1.9). Catalysed by glucose-6-phosphate isomerase: pgi.

[Reaction sequence 3 (genes listed for only part of it)]
1. CO2 + D-Ribulose 1,5-bisphosphate <=> 3-Phospho-D-glycerate. Reaction R00024.
2. 3-Phospho-D-glycerate <=> 3-Phospho-D-glyceroyl phosphate. ATP + 3-Phospho-D-glycerate <=> ADP + 3-Phospho-D-glyceroyl phosphate (R01512, EC 2.7.2.3). Catalysed by phosphoglycerate kinase: pgk (SGLAD_v1c08390).
3. 3-Phospho-D-glyceroyl phosphate <=> D-Glyceraldehyde 3-phosphate. D-Glyceraldehyde 3-phosphate + Orthophosphate + NAD+ <=> 3-Phospho-D-glyceroyl phosphate + NADH + H+ (R01061, EC 1.2.1.12). Catalysed by glyceraldehyde 3-phosphate dehydrogenase (phosphorylating): gap (SGLAD_v1c08410).
4. D-Glyceraldehyde 3-phosphate <=> Glycerone phosphate (R01015, EC 5.3.1.1). Catalysed by triosephosphate isomerase (TIM): tpiA (SGLAD_v1c01940).
5. D-Glyceraldehyde 3-phosphate + Glycerone phosphate <=> D-Fructose 1,6-bisphosphate. Reaction R01068.
6. D-Fructose 1,6-bisphosphate <=> D-Fructose 6-phosphate. D-Fructose 1,6-bisphosphate + H2O <=> D-Fructose 6-phosphate + Orthophosphate (R00762, EC 3.1.3.11). Catalysed by fructose-1,6-bisphosphatase II: glpX (SGLAD_v1c02950).
7. D-Fructose 6-phosphate + D-Glyceraldehyde 3-phosphate <=> D-Erythrose 4-phosphate + D-Xylulose 5-phosphate. Reaction R01067 (tkt), as in step 8 of reaction sequence 2.
8. D-Erythrose 4-phosphate + Glycerone phosphate <=> Sedoheptulose 1,7-bisphosphate. Reaction R01829.
9. From the product of step 7: D-Erythrose 4-phosphate + D-Fructose 6-phosphate <=> Sedoheptulose 7-phosphate + D-Glyceraldehyde 3-phosphate. Reaction R08575.
10. From the product of step 8: Sedoheptulose 1,7-bisphosphate <=> Sedoheptulose 7-phosphate. Reaction R01845.
11. Sedoheptulose 7-phosphate + D-Glyceraldehyde 3-phosphate <=> D-Ribose 5-phosphate + D-Xylulose 5-phosphate. Reaction R01641 (tkt), as in step 6 of reaction sequence 2.
12. D-Ribose 5-phosphate <=> D-Ribulose 5-phosphate. Reaction R01056 (rpiB), as in step 5 of reaction sequence 2.
13. From the product of step 11: D-Xylulose 5-phosphate <=> D-Ribulose 5-phosphate. Reaction R01529 (rpe), as in step 4 of reaction sequence 2.
14. D-Ribulose 5-phosphate <=> D-Ribulose 1,5-bisphosphate. Reaction R01523.

[Further reactions]
* Acetaldehyde <=> Acetyl-CoA. Acetaldehyde + CoA + NAD+ <=> Acetyl-CoA + NADH + H+ (R00228, EC 1.2.1.10). Catalysed by acetaldehyde dehydrogenase / alcohol dehydrogenase: adhE (SGLAD_v1c09030).
* Glycine <=> L-Serine. 5,10-Methylenetetrahydrofolate + Glycine + H2O <=> Tetrahydrofolate + L-Serine (R00945, EC 2.1.2.1). Catalysed by glycine hydroxymethyltransferase: glyA (SGLAD_v1c05920).
* 2-Phospho-D-glycerate <=> Phosphoenolpyruvate. 2-Phospho-D-glycerate <=> Phosphoenolpyruvate + H2O (R00658, EC 4.2.1.11). Catalysed by enolase 1/2/3: eno (SGLAD_v1c02190).
* Formate + Tetrahydrofolate <=> 10-Formyltetrahydrofolate. Tetrahydrofolate + Formate + ATP <=> ADP + Orthophosphate + 10-Formyltetrahydrofolate (R00943, EC 6.3.4.3). Catalysed by formate--tetrahydrofolate ligase: fhs (SGLAD_v1c01820).
* 10-Formyltetrahydrofolate <=> 5,10-Methenyltetrahydrofolate. 5,10-Methenyltetrahydrofolate + H2O <=> 10-Formyltetrahydrofolate + H+ (R01655, EC 3.5.4.9). Catalysed by methylenetetrahydrofolate dehydrogenase (NADP+) / methenyltetrahydrofolate cyclohydrolase: folD (SGLAD_v1c01810).
* 5,10-Methenyltetrahydrofolate <=> 5,10-Methylenetetrahydrofolate. 5,10-Methylenetetrahydrofolate + NADP+ <=> 5,10-Methenyltetrahydrofolate + NADPH (R01220, EC 1.5.1.5). Catalysed by methylenetetrahydrofolate dehydrogenase (NADP+) / methenyltetrahydrofolate cyclohydrolase: folD.
* D-Fructose 6-phosphate <=> D-Fructose 1,6-bisphosphate. ATP + D-Fructose 6-phosphate <=> ADP + D-Fructose 1,6-bisphosphate (R00756, EC 2.7.1.11). Catalysed by 6-phosphofructokinase 1: pfkA (SGLAD_v1c02230).
* Pyruvate <=> Phosphoenolpyruvate. ATP + Pyruvate <=> ADP + Phosphoenolpyruvate (R00200, EC 2.7.1.40). Catalysed by pyruvate kinase: SGLAD_v1c02240.
* Pyruvate <=> Acetyl-CoA. Pyruvate + CoA + NAD+ <=> Acetyl-CoA + CO2 + NADH + H+ (R00209, EC 1.2.1.104). Catalysed by pyruvate dehydrogenase E1 component subunit alpha: pdhA (SGLAD_v1c05570); pyruvate dehydrogenase E1 component subunit beta: pdhB (SGLAD_v1c05560); dihydrolipoyl dehydrogenase: pdhD (SGLAD_v1c05540); pyruvate dehydrogenase E2 component (dihydrolipoyllysine-residue acetyltransferase): pdhC (SGLAD_v1c05550).
* Pyruvate <=> Acetyl-CoA. Acetyl-CoA + Formate <=> CoA + Pyruvate (R00212, EC 2.3.1.54). Catalysed by formate C-acetyltransferase: pflD (SGLAD_v1c09020).
* 2-Oxoglutarate <=> Succinyl-CoA. 2-Oxoglutarate + CoA + NAD+ <=> Succinyl-CoA + CO2 + NADH + H+ (R08549, EC 1.2.1.105). Catalysed by dihydrolipoyl dehydrogenase: pdhD.
* D-Glyceraldehyde 3-phosphate <=> 3-Phospho-D-glycerate. D-Glyceraldehyde 3-phosphate + NADP+ + H2O <=> 3-Phospho-D-glycerate + NADPH + H+ (R01058, EC 1.2.1.9). Catalysed by glyceraldehyde-3-phosphate dehydrogenase (NADP+): gapN (SGLAD_v1c07680).
* D-Ribose 5-phosphate <=> 5-Phospho-alpha-D-ribose 1-diphosphate. ATP + D-Ribose 5-phosphate <=> AMP + 5-Phospho-alpha-D-ribose 1-diphosphate (R01049, EC 2.7.6.1). Catalysed by ribose-phosphate pyrophosphokinase: prsA (SGLAD_v1c10090).
* L-Serine <=> 5,10-Methylenetetrahydromethanopterin. L-Serine + 5,6,7,8-Tetrahydromethanopterin <=> 5,10-Methylenetetrahydromethanopterin + Glycine + H2O (R09099, EC 2.1.2.1). Catalysed by glycine hydroxymethyltransferase: glyA.
* 2-Phospho-D-glycerate <=> 3-Phospho-D-glycerate (R01518, EC 5.4.2.12). Catalysed by 2,3-bisphosphoglycerate-independent phosphoglycerate mutase: gpmI (SGLAD_v1c01960).
* alpha-D-Glucose 6-phosphate <=> beta-D-Fructose 6-phosphate (R02740, EC 5.3.1.9). Catalysed by glucose-6-phosphate isomerase: pgi.
* 3'-Phosphoadenylyl sulfate <=> Adenylyl sulfate. 3'-Phosphoadenylyl sulfate + H2O <=> Adenylyl sulfate + Orthophosphate (R00508, EC 3.1.3.7). Catalysed by bifunctional oligoribonuclease and PAP phosphatase NrnA: SGLAD_v1c09860.
* Ethanol <=> Acetaldehyde. Ethanol + NAD+ <=> Acetaldehyde + NADH + H+ (R00754, EC 1.1.1.1). Catalysed by acetaldehyde dehydrogenase / alcohol dehydrogenase: adhE; alcohol dehydrogenase, propanol-preferring: adhP (SGLAD_v1c00430).
* D-Glucose 1-phosphate <=> alpha-D-Glucose 6-phosphate (R00959, EC 5.4.2.2). Catalysed by phosphoglucomutase: manB (SGLAD_v1c03300).
* Butanal <=> Butanoyl-CoA. Butanal + CoA + NAD+ <=> Butanoyl-CoA + NADH + H+ (R01172, EC 1.2.1.10). Catalysed by acetaldehyde dehydrogenase / alcohol dehydrogenase: adhE.
* (S)-Lactate <=> Pyruvate. (S)-Lactate + NAD+ <=> Pyruvate + NADH + H+ (R00703, EC 1.1.1.27). Catalysed by L-lactate dehydrogenase: ldh (SGLAD_v1c01040).
* N-Succinyl-LL-2,6-diaminoheptanedioate <=> LL-2,6-Diaminoheptanedioate. N-Succinyl-LL-2,6-diaminoheptanedioate + H2O <=> Succinate + LL-2,6-Diaminoheptanedioate (R02734, EC 3.5.1.18). Catalysed by succinyl-diaminopimelate desuccinylase: pepV (SGLAD_v1c02750).
* D-Fructose <=> D-Fructose 1-phosphate. Protein N(pi)-phospho-L-histidine + D-Fructose <=> Protein histidine + D-Fructose 1-phosphate (R03232, EC 2.7.1.202). Catalysed by fructose PTS system EIIBC or EIIC component: fruA (SGLAD_v1c04580).
* D-Allose 6-phosphate <=> D-Allulose 6-phosphate (R09030, EC 5.3.1.6). Catalysed by ribose 5-phosphate isomerase B: rpiB.
* trans-3-Chloro-2-propene-1-ol <=> trans-3-Chloroallyl aldehyde. trans-3-Chloro-2-propene-1-ol + NAD+ <=> trans-3-Chloroallyl aldehyde + NADH + H+ (R05233, EC 1.1.1.1). Catalysed by acetaldehyde dehydrogenase / alcohol dehydrogenase: adhE; alcohol dehydrogenase, propanol-preferring: adhP.
* cis-3-Chloro-2-propene-1-ol <=> cis-3-Chloroallyl aldehyde. cis-3-Chloro-2-propene-1-ol + NAD+ <=> cis-3-Chloroallyl aldehyde + NADH + H+ (R05234, EC 1.1.1.1). Catalysed by acetaldehyde dehydrogenase / alcohol dehydrogenase: adhE; alcohol dehydrogenase, propanol-preferring: adhP.
* 1-Hydroxymethylnaphthalene <=> 1-Naphthaldehyde. 1-Hydroxymethylnaphthalene + NAD+ <=> 1-Naphthaldehyde + NADH + H+ (R06917, EC 1.1.1.1). Catalysed by acetaldehyde dehydrogenase / alcohol dehydrogenase: adhE; alcohol dehydrogenase, propanol-preferring: adhP.
* (2-Naphthyl)methanol <=> 2-Naphthaldehyde. (2-Naphthyl)methanol + NAD+ <=> 2-Naphthaldehyde + NADH + H+ (R06927, EC 1.1.1.1). Catalysed by acetaldehyde dehydrogenase / alcohol dehydrogenase: adhE; alcohol dehydrogenase, propanol-preferring: adhP.

This pathway is Microbial metabolism in diverse environments - Spiroplasma gladiatoris.
KEGG pathway sgq01120
Class: Pathway map

[Modules complete in this genome]
* Phosphate acetyltransferase-acetate kinase pathway, acetyl-CoA => acetate (M00579)
